SRR9205810.asm1 (Gibbons-Lab/2021_microbiome_course_data): Citric Acid Cycle
Organism: an organism or community that the file does not name
12 reactions and 12 genes.
The model file names no subsystems; reactions are grouped by the subsystem or pathway that their identifiers have in BiGG, VMH, KEGG or MetaCyc, so a group may be only a fragment of its pathway.

1. Aconitate hydratase (ACONT), EC 4.2.1.3
   Citrate ⇌ Isocitrate  (cytosol)
   Genes: k141_70_26 or (k141_70_25 and k141_70_26)

2. Aconitase (half-reaction B, Isocitrate hydro-lyase) (ACONTb), EC 4.2.1.3
   Cis-Aconitate + H2O ⇌ Isocitrate  (cytosol)
   Genes: k141_70_26

3. Isocitrate dehydrogenase (NADP) (ICDHyr), EC 1.1.1.42
   Isocitrate + NADP+ ⇌ 2-Oxoglutarate + CO2 + NADPH  (cytosol)
   Genes: k141_70_28

4. 2-Oxogluterate dehydrogenase (AKGDH), EC 1.2.1.52, 1.2.4.2, 1.8.1.4, 2.3.1.61
   2-Oxoglutarate + CoA + NAD+ → CO2 + NADH + Succinyl-CoA  (cytosol)
   Genes: k141_32_1 or k141_41_171 or (k141_32_1 and k141_41_171)

5. MNXR84838 (KGD2)
   2-Oxoglutarate + CoA + 2 Oxidized ferredoxin → CO2 + 2 Reduced ferredoxin + H+ + Succinyl-CoA  (cytosol)
   Genes: k141_67_7 and k141_67_8

6. Aconitase (half-reaction A, Citrate hydro-lyase) (ACONTa), EC 4.2.1.3
   Citrate ⇌ Cis-Aconitate + H2O  (cytosol)
   Genes: k141_70_26

7. FRD, EC 1.3.5.1
   FADH2 + Fumarate → FAD + Succinate  (cytosol)
   Genes: k141_46_33

8. Fumarate reductase (FRD2)
   Fumarate + Menaquinol 8 → Menaquinone 8 + Succinate  (cytosol)
   Genes: k141_2_72 or k141_46_33 or (k141_2_72 and k141_46_33)

9. Fumarate reductase (FRD3), EC 1.3.99.1
   2-Demethylmenaquinol 8 + Fumarate → 2-Demethylmenaquinone 8 + Succinate  (cytosol)
   Genes: k141_2_72 or k141_46_33 or (k141_2_72 and k141_46_33)

10. Fumarase (FUM), EC 4.2.1.2
   Fumarate + H2O ⇌ L-Malate  (cytosol)
   Genes: k141_41_175 or k141_51_214

11. Malate dehydrogenase (MDH), EC 1.1.1.299, 1.1.1.37
   L-Malate + NAD+ ⇌ H+ + NADH + Oxaloacetate  (cytosol)
   Genes: k141_46_60

12. Succinate dehydrogenase (SUCD1), EC 1.3.5.1
   FADH2 + Fumarate → FAD + Succinate  (cytosol)
   Genes: k141_2_72 or k141_46_33

Genes: k141_70_26, k141_70_25, k141_32_1, k141_41_171, k141_46_33, k141_2_72, k141_41_175, k141_51_214, k141_70_28, k141_67_7, k141_67_8, k141_46_60